Nucleotide salvage pathway in Enterococcus faecalis SF105
Subsystem of AGORA2 Enterococcus faecalis SF105, a genome-scale metabolic model of Enterococcus faecalis SF105, version 2.01. It holds 4 reactions and 4 genes.

1. Adenine Phosphoribosyltransferase, EC 2.4.2.7, 2.4.2.8
   Adenine + 5-Phospho-alpha-D-ribose 1-diphosphate => AMP + Diphosphate  (cytosol)
   Genes: UM9_RS14860

2. Guanine Phosphoribosyltransferase, EC 2.4.2.22, 2.4.2.7, 2.4.2.8
   Guanine + 5-Phospho-alpha-D-ribose 1-diphosphate => GMP + Diphosphate  (cytosol)
   Genes: UM9_RS05280

3. Hypoxanthine Phosphoribosyltransferase (Hypoxanthine), EC 2.4.2.8
   Hypoxanthine + 5-Phospho-alpha-D-ribose 1-diphosphate => IMP + Diphosphate  (cytosol)
   Genes: UM9_RS05280

4. uracil phosphoribosyltransferase, EC 2.4.2.9
   5-Phospho-alpha-D-ribose 1-diphosphate + uracil => Diphosphate + UMP  (cytosol)
   Genes: (UM9_RS15020 or UM9_RS18150) and UM9_RS15020